Fructose and mannose metabolism in Gardnerella pickettii 00703Bmash
Subsystem of 698958.3 (emmamglass/bacterialvaginosis_interactions), a genome-scale metabolic model of Gardnerella pickettii 00703Bmash. It holds 7 reactions and 7 genes.
The model file names no subsystems; reactions are grouped by the subsystem or pathway that their identifiers have in BiGG, VMH, KEGG or MetaCyc, so a group may be only a fragment of its pathway.
Identifiers like ful:C4N20_04100 are KEGG genes, often of other species, which seem to stand in for this genome's matching genes.

reaction | equation | compartment | EC | gene rule | PMID
Mannose-1-Phosphate Guanylyltransferase | D-Mannose1-phosphate + GTP => GDP-mannose + PPi | cytosol | 2.7.7.13 | ful:C4N20_04100 | -
D-Mannose 6-phosphate 1,6-phosphomutase | D-Mannose1-phosphate <=> D-mannose-6-phosphate | cytosol | 5.4.2.8 | actz:CWT12_07370 | -
ATP:D-fructose 6-phosphotransferase | ATP + D-Fructose <=> ADP + H+ + 6-O-phosphonato-beta-D-fructofuranose | cytosol | 2.7.1.1, 2.7.1.4 | gvh:HMPREF9231_0350 | -
L-Fuculose-1-Phosphate Lactaldehyde-Lyase | L-Fuculose1-phosphate <=> Glycerone-phosphate + L-Lactaldehyde | cytosol | 4.1.2.17 | rpne:NCTC8284_00979 | -
D-Fructose 1-phosphate D-glyceraldehyde-3-phosphate-lyase | D-fructose-1-phosphate <=> D-Glyceraldehyde + Glycerone-phosphate | cytosol | 4.1.2.13 | gvg:HMPREF0421_20056 | -
L-fucose:NAD+ 1-oxidoreductase | L-Fucose + NAD <=> L-Fucono-1,5-lactone + NADH + H+ | cytosol | 1.1.1.122 | gvg:HMPREF0421_20694 | -
L-Fuconate hydro-lyase | L-Fuconate => 2-Dehydro-3-deoxy-L-fuconate + H2O | cytosol | 4.2.1.68 | gvg:HMPREF0421_20695 | -